KBase model GCF_000265295.1: Pentose phosphate pathway
Organism: Sulfurospirillum barnesii SES-3
6 reactions and 6 genes.
The model file names no subsystems; reactions are grouped by the subsystem or pathway that their identifiers have in BiGG, VMH, KEGG or MetaCyc, so a group may be only a fragment of its pathway.

reaction | equation | compartment | EC | gene rule | PMID
rxn00777_c0: D-ribose-5-phosphate aldose-ketose-isomerase | ribose-5-phosphate ⇌ D-Ribulose5-phosphate | cytosol | 5.3.1.6 | SULBA_RS04440 | -
rxn01116_c0: D-Ribulose-5-phosphate 3-epimerase | D-Ribulose5-phosphate ⇌ D-Xylulose5-phosphate | cytosol | 5.1.3.1 | SULBA_RS08275 | -
rxn01187_c0: D-Xylulose 5-phosphate D-glyceraldehyde-3-phosphate-lyase (adding phosphate; acetyl-phosphate-forming) | Phosphate + D-Xylulose5-phosphate → H2O + Glyceraldehyde3-phosphate + Acetylphosphate | cytosol | 4.1.2.22, 4.1.2.9 | SULBA_RS05915 | -
rxn01333_c0: sedoheptulose-7-phosphate:D-glyceraldehyde-3-phosphate glyceronetransferase | Glyceraldehyde3-phosphate + Sedoheptulose7-phosphate ⇌ D-fructose-6-phosphate + D-Erythrose4-phosphate | cytosol | 2.2.1.2 | SULBA_RS01125 | -
rxn01200_c0: Sedoheptulose-7-phosphate:D-glyceraldehyde-3-phosphate glycolaldehyde transferase | Glyceraldehyde3-phosphate + Sedoheptulose7-phosphate ⇌ ribose-5-phosphate + D-Xylulose5-phosphate | cytosol | 2.2.1.1 | SULBA_RS10125 | -
rxn00770_c0: ATP:D-ribose-5-phosphate diphosphotransferase | ATP + ribose-5-phosphate ⇌ AMP + H+ + PRPP | cytosol | 2.7.6.1 | SULBA_RS01630 | -

Genes: SULBA_RS04440, SULBA_RS08275, SULBA_RS01125, SULBA_RS01630, SULBA_RS05915, SULBA_RS10125